Cardiolipin Biosynthesis CL(14:0/15:0/20:0/i-22:0) (SMP0199459)

Organism: Homo sapiens
Category: Metabolite Pathway / Metabolic

Summary:
Cardiolipin (CL) is an important component of the inner mitochondrial membrane where it constitutes about 20% of the total lipid composition. It is essential for the optimal function of numerous enzymes that are involved in mitochondrial energy metabolism (Wikipedia). Cardiolipin biosynthesis occurs mainly in the mitochondria, but there also exists an alternative synthesis route for CDP-diacylglycerol that takes place in the endoplasmic reticulum. This second route may supplement this pathway. All membrane-localized enzymes are coloured dark green in the image. First, dihydroxyacetone phosphate (or glycerone phosphate) from glycolysis is used by the cytosolic enzyme glycerol-3-phosphate dehydrogenase [NAD(+)] to synthesize sn-glycerol 3-phosphate. Second, the mitochondrial outer membrane enzyme glycerol-3-phosphate acyltransferase esterifies an acyl-group to the sn-1 position of sn-glycerol 3-phosphate to form 1-acyl-sn-glycerol 3-phosphate (lysophosphatidic acid or LPA). Third, the enzyme 1-acyl-sn-glycerol-3-phosphate acyltransferase converts LPA into phosphatidic acid (PA or 1,2-diacyl-sn-glycerol 3-phosphate) by esterifying an acyl-group to the sn-2 position of the glycerol backbone. PA is then transferred to the inner mitochondrial membrane to continue cardiolipin synthesis. Fourth, magnesium-dependent phosphatidate cytidylyltransferase catalyzes the conversion of PA into CDP-diacylglycerol. Fifth, CDP-diacylglycerol--glycerol-3-phosphate 3-phosphatidyltransferase synthesizes phosphatidylglycerophosphate (PGP). Sixth, phosphatidylglycerophosphatase and protein-tyrosine phosphatase dephosphorylates PGP to form phosphatidylglycerol (PG). Last, cardiolipin synthase catalyzes the synthesis of cardiolipin by transferring a phosphatidyl group from a second CDP-diacylglycerol to PG. It requires a divalent metal cation cofactor.

References:
PMID 16678169, PMID 21173190, PMID 22409430, PMID 18238778, PMID 16460752, PMID 24549054, PMID 7772607, PMID 14702039, PMID 17974005